AGORA2 Photobacterium sp SKA34: Cell wall biosynthesis
Organism: Photobacterium sp SKA34
31 reactions and 20 genes.
Reactions are grouped by the subsystem they have in other AGORA2 strains.

reaction | equation | compartment | EC | gene rule | PMID
G1PACT: glucosamine-1-phosphate N-acetyltransferase | Acetyl-CoA + D-Glucosamine 1-phosphate => N-Acetyl-D-glucosamine 1-phosphate + Coenzyme A + proton | cytoplasm | 2.3.1.157 | Photobacterium_sp_SKA34__.RAST.CDS.310 and Photobacterium_sp_SKA34__.RAST.CDS.310 | -
GLNSP1: glutamine synthetase (uaaAgld) | ATP + Ammonium + Undecaprenyl-diphospho-N-acetylmuramoyl-(N-acetylglucosamine)-L-alanyl-D-glutamyl-L-lysyl-D-alanyl-D-alanine => ADP + proton + hydrogenphosphate + Undecaprenyl-diphospho-N-acetylmuramoyl-(N-acetylglucosamine)-L-alanyl-D-glutaminyl-L-lysyl-D-alanyl-D-alanine | cytoplasm | 6.3.1.2 | Photobacterium_sp_SKA34__.RAST.CDS.4620 | -
HDG3PACT: Hexadecanoyl(palmitoyl)-glycerol-3-phosphate O-acyltransferase | Glycerol 3-phosphate + fa6coa,Iso-C16:0 CoA Isohexadecanoyl-CoA <=> 1-hexadecanoyl-sn-glycerol 3-phosphate + Coenzyme A | cytoplasm | - | Photobacterium_sp_SKA34__.RAST.CDS.126 or (Photobacterium_sp_SKA34__.RAST.CDS.1864 and Photobacterium_sp_SKA34__.RAST.CDS.1349) | -
PGAMT: phosphoglucosamine mutase | D-Glucosamine 1-phosphate <=> D-Glucosamine 6-phosphate | cytoplasm | 5.4.2.10 | Photobacterium_sp_SKA34__.RAST.CDS.1445 | -
PGPGT: Polyglycerol-phosphate alpha-glucosyltransferase | Prenol-45n teichoic acid + 45 UDPglucose <=> 45 proton + Prenol-45n teichoic acid-glucose substituted + 45 UDP | cytoplasm | - | Photobacterium_sp_SKA34__.RAST.CDS.4436 | -
SGAT: Stearoyl-glycerol-3-phosphate O-acyltransferase | Glycerol 3-phosphate + Stearoyl-CoA (n-C18:0CoA) => 1-octadecanoyl-sn-glycerol 3-phosphate + Coenzyme A | cytoplasm | - | Photobacterium_sp_SKA34__.RAST.CDS.126 or (Photobacterium_sp_SKA34__.RAST.CDS.1864 and Photobacterium_sp_SKA34__.RAST.CDS.1349) | -
TDG3PACT: Tetradecanoyl-CoA(myristoyl)-glycerol-3-phosphate O-acyltransferase | Glycerol 3-phosphate + Tetradecanoyl-CoA (n-C14:0CoA) <=> 1-tetradecanoyl-sn-glycerol 3-phosphate + Coenzyme A | cytoplasm | - | Photobacterium_sp_SKA34__.RAST.CDS.126 or (Photobacterium_sp_SKA34__.RAST.CDS.1349 and Photobacterium_sp_SKA34__.RAST.CDS.1864) | -
TDPDRE: DTDP-4-Dehydrorhamnose 3, 5-Epimerase | dTDP-4-dehydro-6-deoxy-alpha-D-glucose(2-) => dTDP-4-dehydro-6-deoxy-L-mannose(2-) | cytoplasm | 5.1.3.13 | Photobacterium_sp_SKA34__.RAST.CDS.1707 | -
TECA2S140: Myristoyl-lipoteichoic acid synthesis n=24 linked glucose substituted | Myristoyllipoteichoic acid (n=24), linked, unsubstituted + 24 UDPglucose <=> 24 proton + Myristoyllipoteichoic acid (n=24), linked, glucose substituted + 24 UDP | cytoplasm | - | Photobacterium_sp_SKA34__.RAST.CDS.4436 | -
TECA2S160: Palmitoyl-lipoteichoic acid synthesis n=24 linked glucose substituted | Palmitoyllipoteichoic acid (n=24), linked, unsubstituted + 24 UDPglucose <=> 24 proton + Palmitoyllipoteichoic acid (n=24), linked, glucose substituted + 24 UDP | cytoplasm | - | Photobacterium_sp_SKA34__.RAST.CDS.4436 | -
TECA2S180: Stearoyl-lipoteichoic acsd synthesis n=24 linked glucose substituted | Stearoyllipoteichoic acid (n=24), linked, unsubstituted + 24 UDPglucose <=> 24 proton + Stearoyllipoteichoic acid (n=24), linked, glucose substituted + 24 UDP | cytoplasm | - | Photobacterium_sp_SKA34__.RAST.CDS.4436 | -
TECA2SAI15: Anteisopentadecanoyl-lipoteichoic acid synthesis n=24 linked glucose substituted | Anteisopentadecanoyllipoteichoic acid (n=24), linked, unsubstituted + 24 UDPglucose <=> Anteisopentadecanoyllipoteichoic acid (n=24), linked, glucose substituted + 24 proton + 24 UDP | cytoplasm | - | Photobacterium_sp_SKA34__.RAST.CDS.4436 | -
TECA2SAI17: Anteisoheptadecanoyl-lipoteichoic acid synthesis n=24 linked glucose substituted | Anteisoheptadecanoyllipoteichoic acid (n=24), linked, unsubstituted + 24 UDPglucose <=> Anteisoheptadecanoyllipoteichoic acid (n=24), linked, glucose substituted + 24 proton + 24 UDP | cytoplasm | - | Photobacterium_sp_SKA34__.RAST.CDS.4436 | -
TECA2SI14: Isotetradecanoyl-lipoteichoic acid synthesis n=24 linked glucose substituted | Isotetradecanoyllipoteichoic acid (n=24), linked, unsubstituted + 24 UDPglucose <=> 24 proton + Isotetradecanoyllipoteichoic acid (n=24), linked, glucose substituted + 24 UDP | cytoplasm | - | Photobacterium_sp_SKA34__.RAST.CDS.4436 | -
TECA2SI15: Isopentadecanoyl-lipoteichoic acid synthesis n=24 linked glucose substituted | Isopentadecanoyllipoteichoic acid (n=24), linked, unsubstituted + 24 UDPglucose <=> 24 proton + Isopentadecanoyllipoteichoic acid (n=24), linked, glucose substituted + 24 UDP | cytoplasm | - | Photobacterium_sp_SKA34__.RAST.CDS.4436 | -
TECA2SI16: Isohexadecanoyl-lipoteichoic acid synthesis n=24 linked glucose substituted | Isohexadecanoyllipoteichoic acid (n=24), linked, unsubstituted + 24 UDPglucose <=> 24 proton + Isohexadecanoyllipoteichoic acid (n=24), linked, glucose substituted + 24 UDP | cytoplasm | - | Photobacterium_sp_SKA34__.RAST.CDS.4436 | -
TECA2SI17: Isoheptadecanoyl-lipoteichoic acid synthesis n=24 linked glucose substituted | Isoheptadecanoyllipoteichoic acid (n=24), linked, unsubstituted + 24 UDPglucose <=> 24 proton + Isoheptadecanoyllipoteichoic acid (n=24), linked, glucose substituted + 24 UDP | cytoplasm | - | Photobacterium_sp_SKA34__.RAST.CDS.4436 | -
UAPGR: UDP-N-acetylenolpyruvoylglucosamine reductase | proton + Nicotinamide adenine dinucleotide phosphate - reduced + UDP-N-acetyl-3-O-(1-carboxyvinyl)-D-glucosamine => Nicotinamide adenine dinucleotide phosphate + UDP-N-acetylmuramate | cytoplasm | 1.1.1.158 | Photobacterium_sp_SKA34__.RAST.CDS.4399 | -
UAMAS: UDP-N-acetylmuramoyl-L-alanine synthetase | L-alanine + ATP + UDP-N-acetylmuramate => ADP + proton + hydrogenphosphate + UDP-N-acetylmuramoyl-L-alanine | cytoplasm | 6.3.2.8 | Photobacterium_sp_SKA34__.RAST.CDS.674 | -
UAMAGS: UDP-N-acetylmuramoyl-L-alanyl-D-glutamate synthetase | ATP + D-Glutamate + UDP-N-acetylmuramoyl-L-alanine => ADP + proton + hydrogenphosphate + UDP-N-acetylmuramoyl-L-alanyl-D-glutamate | cytoplasm | 6.3.2.9 | Photobacterium_sp_SKA34__.RAST.CDS.677 | -
UAAGDS: UDP-N-acetylmuramoyl-L-alanyl-D-glutamyl-meso-2,6-diaminopimelate synthetase | meso-2,6-Diaminoheptanedioate + ATP + UDP-N-acetylmuramoyl-L-alanyl-D-glutamate => ADP + proton + hydrogenphosphate + UDP-N-acetylmuramoyl-L-alanyl-D-gamma-glutamyl-meso-2,6-diaminopimelate | cytoplasm | 6.3.2.13 | Photobacterium_sp_SKA34__.RAST.CDS.680 or Photobacterium_sp_SKA34__.RAST.CDS.679 | -
UGMDDS: UDP-N-acetylmuramoyl-L-alanyl-D-glutamyl-meso-2,6-diaminopimeloyl-D-alanyl-D-alanine synthetase | D-Alanyl-D-alanine + ATP + UDP-N-acetylmuramoyl-L-alanyl-D-gamma-glutamyl-meso-2,6-diaminopimelate => ADP + proton + hydrogenphosphate + UDP-N-acetylmuramoyl-L-alanyl-D-glutamyl-meso-2,6-diaminopimeloyl-D-alanyl-D-alanine | cytoplasm | 6.3.2.15 | - | -
PAPPT3: phospho-N-acetylmuramoyl-pentapeptide-transferase (meso-2,6-diaminopimelate) | Undecaprenyl phosphate + UDP-N-acetylmuramoyl-L-alanyl-D-glutamyl-meso-2,6-diaminopimeloyl-D-alanyl-D-alanine => Undecaprenyl-diphospho-N-acetylmuramoyl-L-alanyl-D-glutamyl-meso-2,6-diaminopimeloyl-D-alanyl-D-alanine + UMP | cytoplasm | 2.7.8.13 | Photobacterium_sp_SKA34__.RAST.CDS.678 | -
UAGPT3: UDP-N-acetylglucosamine-N-acetylmuramyl-(pentapeptide)pyrophosphoryl-undecaprenol N-acetylglucosamine transferase | UDP-N-acetyl-alpha-D-glucosamine(2-) + Undecaprenyl-diphospho-N-acetylmuramoyl-L-alanyl-D-glutamyl-meso-2,6-diaminopimeloyl-D-alanyl-D-alanine => proton + Undecaprenyl-diphospho-N-acetylmuramoyl-(N-acetylglucosamine)-L-ala-D-glu-meso-2,6-diaminopimeloyl-D-ala-D-ala + UDP | cytoplasm | 2.4.1.227 | Photobacterium_sp_SKA34__.RAST.CDS.675 | -
GLNSP3: glutamine synthetase (uaagmda) | ATP + Ammonium + Undecaprenyl-diphospho-N-acetylmuramoyl-(N-acetylglucosamine)-L-ala-D-glu-meso-2,6-diaminopimeloyl-D-ala-D-ala => ADP + proton + hydrogenphosphate + Undecaprenyl-diphospho-N-acetylmuramoyl-(N-acetylglucosamine)-L-alanyl-D-glutaminyl-meso-2,6-diaminopimeloyl-D-alanyl-D-alanine | cytoplasm | 6.3.1.2 | Photobacterium_sp_SKA34__.RAST.CDS.4620 | -
PEPGLY: Peptidoglycan subunit synthesis | Peptidoglycan polymer (n-1 subunits) + proton + Undecaprenyl-diphospho-N-acetylmuramoyl-(N-acetylglucosamine)-L-ala-D-glu-meso-2,6-diaminopimeloyl-D-ala-D-ala => Peptidoglycan polymer (n subunits) + Carbon dioxide + Undecaprenyl diphosphate | cytoplasm | - | Photobacterium_sp_SKA34__.RAST.CDS.624 or Photobacterium_sp_SKA34__.RAST.CDS.3497 or Photobacterium_sp_SKA34__.RAST.CDS.4513 | -
UDCPDP: undecaprenyl-diphosphatase | Water + Undecaprenyl diphosphate => proton + hydrogenphosphate + Undecaprenyl phosphate | cytoplasm | 3.6.1.27 | Photobacterium_sp_SKA34__.RAST.CDS.1345 | -
PAPPT2: phospho-N-acetylmuramoyl-pentapeptide-transferase (gamma-glutamate) | UDP-N-acetylmuramoyl-L-alanyl-gamma-D-glutamyl-L-lysyl-D-alanyl-D-alanine + Undecaprenyl phosphate => Undecaprenyl-diphospho-N-acetylmuramoyl-L-alanyl-gamma-D-glutamyl-L-lysyl-D-alanyl-D-alanine + UMP | cytoplasm | 2.7.8.13 | Photobacterium_sp_SKA34__.RAST.CDS.678 | -
UAGPT2: UDP-N-acetylglucosamine-N-acetylmuramyl-(pentapeptide)pyrophosphoryl-undecaprenol N-acetylglucosamine transferase | Undecaprenyl-diphospho-N-acetylmuramoyl-L-alanyl-gamma-D-glutamyl-L-lysyl-D-alanyl-D-alanine + UDP-N-acetyl-alpha-D-glucosamine(2-) => proton + Undecaprenyl-diphospho-N-acetylmuramoyl-(N-acetylglucosamine)-L-alanyl-gamma-D-glutamyl-L-lysyl-D-alanyl-D-alanine + UDP | cytoplasm | 2.4.1.227 | Photobacterium_sp_SKA34__.RAST.CDS.675 | -
GLNSP2: glutamine synthetase (uaaGgla) | ATP + Ammonium + Undecaprenyl-diphospho-N-acetylmuramoyl-(N-acetylglucosamine)-L-alanyl-gamma-D-glutamyl-L-lysyl-D-alanyl-D-alanine => ADP + proton + hydrogenphosphate + Undecaprenyl-diphospho-N-acetylmuramoyl-(N-acetylglucosamine)-L-alanyl-D-isoglutaminyl-L-lysyl-D-alanyl-D-alanine | cytoplasm | 6.3.1.2 | Photobacterium_sp_SKA34__.RAST.CDS.4620 | -
UDCPDPS: Undecaprenyl diphosphate synthase | Farnesyl diphosphate + 8 Isopentenyl diphosphate => 8 Diphosphate + Undecaprenyl diphosphate | cytoplasm | 2.5.1.31 | Photobacterium_sp_SKA34__.RAST.CDS.460 | -

Genes: Photobacterium_sp_SKA34__.RAST.CDS.310, Photobacterium_sp_SKA34__.RAST.CDS.4620, Photobacterium_sp_SKA34__.RAST.CDS.126, Photobacterium_sp_SKA34__.RAST.CDS.1864, Photobacterium_sp_SKA34__.RAST.CDS.1349, Photobacterium_sp_SKA34__.RAST.CDS.678, Photobacterium_sp_SKA34__.RAST.CDS.624, Photobacterium_sp_SKA34__.RAST.CDS.3497, Photobacterium_sp_SKA34__.RAST.CDS.4513, Photobacterium_sp_SKA34__.RAST.CDS.1445, Photobacterium_sp_SKA34__.RAST.CDS.4436, Photobacterium_sp_SKA34__.RAST.CDS.1707, Photobacterium_sp_SKA34__.RAST.CDS.680, Photobacterium_sp_SKA34__.RAST.CDS.679, Photobacterium_sp_SKA34__.RAST.CDS.675, Photobacterium_sp_SKA34__.RAST.CDS.677, Photobacterium_sp_SKA34__.RAST.CDS.674, Photobacterium_sp_SKA34__.RAST.CDS.4399, Photobacterium_sp_SKA34__.RAST.CDS.1345, Photobacterium_sp_SKA34__.RAST.CDS.460